Lysine metabolism in Campylobacter jejuni subsp jejuni PT14
Subsystem of AGORA2 Campylobacter jejuni subsp jejuni PT14, a genome-scale metabolic model of Campylobacter jejuni subsp jejuni PT14, version 2.01. It holds 15 reactions and 21 genes.

- N2-Acetyl-L-aminoadipyl-delta-phosphate + Nicotinamide adenine dinucleotide phosphate - reduced → N2-Acetyl-L-aminoadipate semialdehyde + Nicotinamide adenine dinucleotide phosphate + hydrogenphosphate in the cytosol. Lysine biosynthesis AAA pathway 2/AcetylCoA to Lysine, encoded by WP_002890030.1 or A911_RS05050. MetaNetX MNXR22677.
- 2-Oxoglutarate + N6-Acetyl-LL-2,6-diaminoheptanedioate ⇌ N Acetyl L 2 amino 6 oxopimelate + L-glutamate in the cytosol. Acetyl-L,L-diaminopimelate aminotransferase (EC 2.6.1.-), encoded by 1201032.3.588.peg. MetaNetX MNXR36038.
- Water + Nicotinamide adenine dinucleotide + L-saccharopinate(1-) ⇌ L-allysine + L-glutamate + proton + Nicotinamide adenine dinucleotide - reduced in the cytosol. N6-(L-1,3-Dicarboxypropyl)-L-lysine:NAD+ oxidoreductase, encoded by WP_002852026.1. MetaNetX MNXR70279.
- 2-Oxoglutarate + N-Succinyl-LL-2,6-diaminoheptanedioate ⇌ L-glutamate + N-Succinyl-2-L-amino-6-oxoheptanedioate in the cytosol. succinyldiaminopimelate transaminase (EC 2.6.1.17), encoded by 1201032.3.216_8.peg. MetaNetX MNXR32377.
- Water + Lysopine + Nicotinamide adenine dinucleotide phosphate ⇌ proton + L-lysine + Nicotinamide adenine dinucleotide phosphate - reduced + Pyruvate in the cytosol. N2-(D-1-carboxylethyl)-L-lysine:NADP+ oxidoreductase (L-lysine-forming), encoded by A911_RS05310 or WP_002864259.1.
- proton + L-lysine → 1,5-Diaminopentane + Carbon dioxide in the cytosol. lysine decarboxylase (EC 4.1.1.18), encoded by A911_RS03770 or WP_032599057.1. MetaNetX MNXR3346.
- L-Aspartate 4-semialdehyde + Pyruvate ⇌ 4-hydroxy-tetrahydrodipicolinate + Water + proton in the cytosol. 4-hydroxy-tetrahydrodipicolinate synthase, encoded by 1201032.3.467.peg or 1201032.3.782.peg.
- 4-hydroxy-tetrahydrodipicolinate + proton + Nicotinamide adenine dinucleotide - reduced ⇌ Water + Nicotinamide adenine dinucleotide + 2,3,4,5-Tetrahydrodipicolinate in the cytosol. 4-hydroxy-tetrahydrodipicolinate reductase, encoded by 1201032.3.191.peg.
- Water + Succinyl-CoA + 2,3,4,5-Tetrahydrodipicolinate → Coenzyme A + N-Succinyl-2-L-amino-6-oxoheptanedioate in the cytosol. tetrahydrodipicolinate succinylase (EC 2.3.1.117), encoded by 1201032.3.1540.peg. MetaNetX MNXR5036.
- D-lysine ⇌ 2,5-Diaminohexanoate in the cytosol. D-2,6-Diaminohexanoic acid 5,6-aminomutase, encoded by WP_002852533.1.
- Water + N6-Acetyl-LL-2,6-diaminoheptanedioate ⇌ LL-2,6-Diaminoheptanedioate + Acetate in the cytosol. N-acetyl-L,L-diaminopimelate deacetylase (EC 3.5.1.47), encoded by 1201032.3.1467_17.peg. MetaNetX MNXR6536.
- LL-2,6-Diaminoheptanedioate ⇌ meso-2,6-Diaminoheptanedioate in the cytosol. diaminopimelate epimerase (EC 5.1.1.7), encoded by WP_002876348.1 or A911_RS07515. MetaNetX MNXR1432.
- meso-2,6-Diaminoheptanedioate + proton → Carbon dioxide + L-lysine in the cytosol. diaminopimelate decarboxylase (EC 4.1.1.20), encoded by A911_RS01520 or WP_002858733.1. MetaNetX MNXR1430.
- Water + N-Succinyl-LL-2,6-diaminoheptanedioate → LL-2,6-Diaminoheptanedioate + Succinate in the cytosol. succinyl-diaminopimelate desuccinylase (EC 3.5.1.18), encoded by 1201032.3.1014.peg. MetaNetX MNXR4792.
- 2-oxoadipate(2-) + Nicotinamide adenine dinucleotide + Ammonium ⇌ 2-aminomuconate(2-) + Water + proton + Nicotinamide adenine dinucleotide - reduced in the cytosol. rxn01421, encoded by WP_002851452.1.

Genes: 1201032.3.191.peg, 1201032.3.467.peg, 1201032.3.782.peg, WP_002890030.1, A911_RS05050, 1201032.3.588.peg, A911_RS05310, WP_002864259.1, WP_002852533.1, 1201032.3.1467_17.peg, A911_RS01520, WP_002858733.1, WP_002876348.1, A911_RS07515, A911_RS03770, WP_032599057.1, WP_002852026.1, 1201032.3.1014.peg, 1201032.3.216_8.peg, 1201032.3.1540.peg, WP_002851452.1